Carbon fixation pathways in prokaryotes - Methanothermobacter sp. THM-2
KEGG pathway metj00720
Organism: Methanothermobacter sp. THM-2 (Prokaryotes > Archaea > Methanobacteriota > Methanothermobacter)
Genes are placed on KEGG's reference pathway by orthology. The organism may not use every step.
Only part of this genome's gene assignments is listed here.
Class: Metabolism > Energy metabolism

Carbon fixation is an important pathway for autotrophs living in various environments. Plants and cyanobacteria fix CO2 as organic compounds using solar energy mainly by the reductive pentose phosphate cycle (also called Calvin cycle, Calvin-Benson cycle, or Calvin-Benson-Bassham cycle). There are, at least, five additional carbon fixation pathways known to exist in autotrophic bacteria and archaea, which differ in reducing compounds, energy source, and oxygen sensitivity of enzymes. (i) The reductive citric acid cycle (Arnon-Buchanan cycle) is found in microaerophiles and anaerobes, such as green sulfur bacteria. In one complete turn of this cycle, four molecules of CO2 are fixed by the enzymes that are sensitive to oxygen, resulting in the production of one molecule of oxaloacetate, which is itself an intermediate of the cycle. (ii) The reductive acetyl-CoA pathway (Wood-Ljungdahl pathway) is found in strictly anaerobic bacteria and archaea (Proteobacteria, Planctomycetes, Spirochaetes, and Euryarchaeota), some of which are methane-forming. A bifunctional enzyme, carbon monoxide dehydrogenase/acetyl-CoA synthase, catalyzes the reactions from CO2 to CO and from CO2 to a methyl group, and then to generate acetyl-CoA. (iii) The 3-hydroxypropionate bicycle is found in some green non-sulphur bacteria of the family Chloroflexaceae. In one complete turn of this bicycle, three molecules of bicarbonate are converted into one molecule of pyruvate. In addition, this bicycle provides the secondary benefit of useful intermediates for biosynthesis: acetyl-CoA, glyoxylate, and succinyl-CoA. (iv) The hydroxypropionate-hydroxybutyrate cycle is found in aerobic Crenarchaeota, Acidianus, Metallosphaera, and Sulfolobales. Some of the intermediates and the carboxylation reactions are the same as in the 3-hydroxypropionate bicycle. One complete turn of this cycle generates two molecules of acetyl-CoA, one of which is reutilized in the the cycle and the other is removed for cell material biosynthesis. (v) The dicarboxylate-hydroxybutyrate cycle was named after its intermediates: succinate (a kind of dicarboxylate) and hydroxybutyrate. This cycle has been found only in Ignicoccus hospitals, a strictly anaerobic hyperthermophilic archaea. Recent genome study suggests that this cycle may exist in Desulfurococcales (to which Ignicoccus belongs) and Thermoproteales (a taxon close to the origin of archaea). The first half of the cycle, from acetyl-CoA to succinate-CoA, corresponds to the reductive citric acid cycle and the latter half of the cycle, from succinate-CoA to two molecules of acetyl-CoA, corresponds to the hydroxypropionate-hydroxybutyrate cycle.

## Reductive citrate cycle (Arnon-Buchanan cycle) (module M00173, partly present)
(1) Acetyl-CoA => Pyruvate. 2 Reduced ferredoxin + Acetyl-CoA + CO2 + 2 H+ <=> 2 Oxidized ferredoxin + Pyruvate + CoA (R01196, EC 1.2.7.1, 1.2.7.11). Catalysed by pyruvate ferredoxin oxidoreductase alpha subunit: porA (FZP68_06290); pyruvate ferredoxin oxidoreductase beta subunit: FZP68_06285; pyruvate ferredoxin oxidoreductase delta subunit: FZP68_06295; pyruvate ferredoxin oxidoreductase gamma subunit: FZP68_06300; 2-oxoglutarate/2-oxoacid ferredoxin oxidoreductase subunit alpha: FZP68_03875, FZP68_04775; 2-oxoglutarate/2-oxoacid ferredoxin oxidoreductase subunit beta: FZP68_03870, FZP68_04780.
(2) Pyruvate => Phosphoenolpyruvate. ATP + Pyruvate + H2O <=> AMP + Phosphoenolpyruvate + Orthophosphate (R00199, EC 2.7.9.2). Catalysed by pyruvate, water dikinase: ppsA (FZP68_03455).
(3) Phosphoenolpyruvate => Oxaloacetate. Orthophosphate + Oxaloacetate <=> H2O + Phosphoenolpyruvate + CO2 (R00345, EC 4.1.1.31). Catalysed by phosphoenolpyruvate carboxylase: FZP68_04305.
  Alternative to steps 2-3: Pyruvate => Oxaloacetate. ATP + Pyruvate + HCO3- <=> ADP + Orthophosphate + Oxaloacetate (R00344, EC 6.4.1.1). Catalysed by pyruvate carboxylase subunit A: FZP68_07150; pyruvate carboxylase subunit B: oadA (FZP68_03510).
(4) Oxaloacetate => (S)-Malate. (S)-Malate + NAD+ <=> Oxaloacetate + NADH + H+ (R00342, EC 1.1.1.37). Catalysed by malate dehydrogenase: FZP68_07900.
(5) (S)-Malate <=> Fumarate. (S)-Malate <=> Fumarate + H2O (R01082, EC 4.2.1.2). Catalysed by fumarate hydratase subunit alpha: FZP68_06270; fumarate hydratase subunit beta: FZP68_03465.
(6) Fumarate <=> Succinate. Reaction R02164 or R00402.
(7) Succinate => Succinyl-CoA. ATP + Succinate + CoA <=> ADP + Orthophosphate + Succinyl-CoA (R00405, EC 6.2.1.5). Catalysed by succinyl-CoA synthetase alpha subunit: sucD (FZP68_04915).
(8) Succinyl-CoA => 2-Oxoglutarate. 2 Reduced ferredoxin + Succinyl-CoA + CO2 + 2 H+ <=> 2 Oxidized ferredoxin + 2-Oxoglutarate + CoA (R01197, EC 1.2.7.11, 1.2.7.3). Catalysed by 2-oxoglutarate/2-oxoacid ferredoxin oxidoreductase subunit alpha: FZP68_03875, FZP68_04775; 2-oxoglutarate/2-oxoacid ferredoxin oxidoreductase subunit beta: FZP68_03870, FZP68_04780; 2-oxoglutarate ferredoxin oxidoreductase subunit delta: FZP68_03880; 2-oxoglutarate ferredoxin oxidoreductase subunit gamma: FZP68_03865.
(9) 2-Oxoglutarate => Isocitrate. Reaction R00267.
(10) Isocitrate => cis-Aconitate. Reaction R01900.
(11) cis-Aconitate => Citrate. Reaction R01325.
(12) Citrate => (3S)-Citryl-CoA. Reaction R01322.
(13) (3S)-Citryl-CoA => Oxaloacetate + Acetyl-CoA. Reaction R00354.

## Further reactions
  Acetoacetyl-CoA => Acetyl-CoA. 2 Acetyl-CoA <=> CoA + Acetoacetyl-CoA (R00238, EC 2.3.1.9). Catalysed by acetyl-CoA C-acetyltransferase: FZP68_00660.
  CO2 => CO. CO + H2O + 2 Oxidized ferredoxin <=> CO2 + 2 Reduced ferredoxin + 2 H+ (R07157, EC 1.2.7.4). Catalysed by anaerobic carbon-monoxide dehydrogenase iron sulfur subunit: FZP68_06275, FZP68_06280.
  CO2 => Formate. Formate + NADP+ <=> CO2 + NADPH + H+ (R00134, EC 1.17.1.10). Catalysed by formate dehydrogenase (NADP+) alpha subunit: FZP68_05395.
  CO + 5-Methyltetrahydrofolate => Acetyl-CoA + Tetrahydrofolate. Tetrahydrofolate + Acetyl-CoA <=> 5-Methyltetrahydrofolate + CoA + CO (R10243, EC 2.1.1.258, 2.3.1.169). Catalysed by acetyl-CoA decarbonylase/synthase, CODH/ACS complex subunit delta: FZP68_06150; acetyl-CoA decarbonylase/synthase, CODH/ACS complex subunit gamma: FZP68_06155.
  Fumarate <=> Succinate. Fumarate + Coenzyme M + Coenzyme B <=> Succinate + Coenzyme M 7-mercaptoheptanoylthreonine-phosphate heterodisulfide (R10660, EC 1.3.4.1). Catalysed by fumarate reductase (CoM/CoB) subunit A: FZP68_01540; fumarate reductase (CoM/CoB) subunit B: FZP68_06805.
  Acetate => Acetyl-CoA. ATP + Acetate + CoA <=> AMP + Diphosphate + Acetyl-CoA (R00235, EC 6.2.1.1). Catalysed by acetyl-CoA synthetase: FZP68_01110, acs (FZP68_05655).
